A KEGG organism pathway
Organism: Rhodophyticola sp. CCM32 (Prokaryotes > Bacteria > Alphaproteobacteria > Rhodophyticola)
Derived from the reference map by orthology, which does not show that the pathway is active here.

Reaction sequence 1
Step 1: Nitrate => Nitrite. Nitrite + Acceptor + H2O <=> Nitrate + Reduced acceptor (R00798, EC 1.7.99.-). Catalysed by assimilatory nitrate reductase catalytic subunit: E2K80_10885.
Step 2: Nitrite => Ammonia. Ammonia + 3 NAD+ + 2 H2O <=> Nitrite + 3 NADH + 3 H+ (R00787, EC 1.7.1.4). Catalysed by nitrite reductase [NAD(P)H] small subunit: nirD (E2K80_10890); nitrite reductase [NAD(P)H] large subunit: E2K80_10895. Alternatively: Ammonia + 3 NADP+ + 2 H2O <=> Nitrite + 3 NADPH + 3 H+ (R00789, EC 1.7.1.4). Catalysed by nitrite reductase [NAD(P)H] small subunit: nirD; nitrite reductase [NAD(P)H] large subunit: E2K80_10895.

Name of this pathway: Nitrogen cycle - Rhodophyticola sp. CCM32
KEGG pathway boo01310
Class: Pathway map

Modules complete in this genome
* Assimilatory nitrate reduction, nitrate => ammonia (M00531)
